ViNE_precursor (diCenzo-GC/ViNE_Reconstruction): dolichyl-diphosphooligosaccharide biosynthesis
Organism: an organism or community that the file does not name
5 reactions and 5 genes.

1. dolichyl-phosphate β-glucosyltransferase (NoduleI_2.4.1.117-RXN_R)
   NoduleI_UDP-GLUCOSE [C] + NoduleI_DOLICHOLP [R] → NoduleI_UDP [C] + NoduleI_CPD-166 [R]
   Genes: NoduleI_MtrunA17Chr7g0223941

2. dolichyl-phosphate β-glucosyltransferase (NoduleIId_2.4.1.117-RXN_R)
   NoduleIId_UDP-GLUCOSE [C] + NoduleIId_DOLICHOLP [R] → NoduleIId_UDP [C] + NoduleIId_CPD-166 [R]
   Genes: NoduleIId_MtrunA17Chr7g0223941

3. dolichyl-phosphate β-glucosyltransferase (NoduleIIp_2.4.1.117-RXN_R)
   NoduleIIp_UDP-GLUCOSE [C] + NoduleIIp_DOLICHOLP [R] → NoduleIIp_UDP [C] + NoduleIIp_CPD-166 [R]
   Genes: NoduleIIp_MtrunA17Chr7g0223941

4. dolichyl-phosphate β-glucosyltransferase (NoduleIZ_2.4.1.117-RXN_R)
   NoduleIZ_UDP-GLUCOSE [C] + NoduleIZ_DOLICHOLP [R] → NoduleIZ_UDP [C] + NoduleIZ_CPD-166 [R]
   Genes: NoduleIZ_MtrunA17Chr7g0223941

5. dolichyl-phosphate β-glucosyltransferase (NoduleIII_2.4.1.117-RXN_R)
   NoduleIII_UDP-GLUCOSE [C] + NoduleIII_DOLICHOLP [R] → NoduleIII_UDP [C] + NoduleIII_CPD-166 [R]
   Genes: NoduleIII_MtrunA17Chr7g0223941

Genes: NoduleI_MtrunA17Chr7g0223941, NoduleIId_MtrunA17Chr7g0223941, NoduleIIp_MtrunA17Chr7g0223941, NoduleIZ_MtrunA17Chr7g0223941, NoduleIII_MtrunA17Chr7g0223941